Fructose and mannose metabolism in Helicobacter pylori oki112
Subsystem of 1382921.3 (emmamglass/PATHGENN), a genome-scale metabolic model of Helicobacter pylori oki112. It holds 7 reactions and 7 genes.
The model file names no subsystems; reactions are grouped by the subsystem or pathway that their identifiers have in BiGG, VMH, KEGG or MetaCyc, so a group may be only a fragment of its pathway.
Gene identifiers with a prefix, such as hpp:HPP12_0173, appear to be sequence matches in KEGG and can belong to other species.

1. D-Fructose 1-phosphate D-glyceraldehyde-3-phosphate-lyase, EC 4.1.2.13
   D-fructose-1-phosphate <=> D-Glyceraldehyde + Glycerone-phosphate  (cytosol)
   Genes: hpp:HPP12_0173

2. L-Fuculose-1-Phosphate Lactaldehyde-Lyase, EC 4.1.2.17
   L-Fuculose1-phosphate <=> L-Lactaldehyde + Glycerone-phosphate  (cytosol)
   Genes: heo:C694_00555

3. Mannose-1-Phosphate Guanylyltransferase, EC 2.7.7.13
   D-Mannose1-phosphate + GTP => PPi + GDP-mannose  (cytosol)
   Genes: hpyc:HPOKI112_00240

4. GDP-D-mannose 4,6-dehydratase, EC 4.2.1.47
   GDP-mannose => H2O + GDP-4-dehydro-D-rhamnose  (cytosol)
   Genes: hpyb:HPOKI102_00240

5. GDP-L-fucose synthase, EC 1.1.1.271
   GDP-4-dehydro-D-rhamnose + NADPH + H+ <=> GDP-L-fucose + NADP  (cytosol)
   Genes: hpyb:HPOKI102_00245

6. D-Allose-6-Phosphate Aldose-Ketose-Isomerase, EC 5.3.1.-
   D-Allose 6-phosphate <=> Allulose 6-phosphate  (cytosol)
   Genes: hpyc:HPOKI112_04175

7. D-Mannose 6-phosphate 1,6-phosphomutase, EC 5.4.2.8
   D-Mannose1-phosphate <=> D-mannose-6-phosphate  (cytosol)
   Genes: hpyc:HPOKI112_06775

Genes: hpp:HPP12_0173, hpyb:HPOKI102_00245, hpyb:HPOKI102_00240, hpyc:HPOKI112_00240, heo:C694_00555, hpyc:HPOKI112_04175, hpyc:HPOKI112_06775